Cardiolipin Biosynthesis CL(i-13:0/i-16:0/i-18:0/a-15:0)[rac] (SMP0444282)

Organism: Homo sapiens
Category: Metabolite Pathway / Metabolic

Description
Cardiolipin (CL) is an important component of the inner mitochondrial membrane where it constitutes about 20% of the total lipid composition. It is essential for the optimal function of numerous enzymes that are involved in mitochondrial energy metabolism (Wikipedia). Cardiolipin biosynthesis occurs mainly in the mitochondria, but there also exists an alternative synthesis route for CDP-diacylglycerol that takes place in the endoplasmic reticulum. This second route may supplement this pathway. All membrane-localized enzymes are coloured dark green in the image. First, dihydroxyacetone phosphate (or glycerone phosphate) from glycolysis is used by the cytosolic enzyme glycerol-3-phosphate dehydrogenase [NAD(+)] to synthesize sn-glycerol 3-phosphate. Second, the mitochondrial outer membrane enzyme glycerol-3-phosphate acyltransferase esterifies an acyl-group to the sn-1 position of sn-glycerol 3-phosphate to form 1-acyl-sn-glycerol 3-phosphate (lysophosphatidic acid or LPA). Third, the enzyme 1-acyl-sn-glycerol-3-phosphate acyltransferase converts LPA into phosphatidic acid (PA or 1,2-diacyl-sn-glycerol 3-phosphate) by esterifying an acyl-group to the sn-2 position of the glycerol backbone. PA is then transferred to the inner mitochondrial membrane to continue cardiolipin synthesis. Fourth, magnesium-dependent phosphatidate cytidylyltransferase catalyzes the conversion of PA into CDP-diacylglycerol. Fifth, CDP-diacylglycerol--glycerol-3-phosphate 3-phosphatidyltransferase synthesizes phosphatidylglycerophosphate (PGP). Sixth, phosphatidylglycerophosphatase and protein-tyrosine phosphatase dephosphorylates PGP to form phosphatidylglycerol (PG). Last, cardiolipin synthase catalyzes the synthesis of cardiolipin by transferring a phosphatidyl group from a second CDP-diacylglycerol to PG. It requires a divalent metal cation cofactor.

References
PMID 16678169, PMID 21173190, PMID 22409430, PMID 18238778, PMID 16460752, PMID 24549054, PMID 7772607, PMID 14702039, PMID 17974005